Xylene degradation in Rothia dentocariosa (strain ATCC 17931 / CDC X599 / XDIA)
Subsystem of Path2Models BMID000000140642, a genome-scale metabolic model of Rothia dentocariosa (strain ATCC 17931 / CDC X599 / XDIA). It holds 3 reactions.
The model assigns no subsystems; reactions are grouped by the KEGG pathway of their KEGG reaction, so a group may be only a fragment of its pathway. Arrows are two-way because the pipeline did not curate directions.

reaction | equation | compartment | EC | gene rule | PMID
MNXR353_i: acetaldehyde:NAD+ oxidoreductase (CoA-acetylating) | H(+) + NADH(2-) + acetyl-CoA(4-) <-> CoA + acetaldehyde + NAD(+) | intracellular | 1.2.1.10 | - | -
MNXR55808_i: R05297 | 2-Hydroxy-cis-hex-2,4-dienoate + H2O <-> 4-hydroxy-2-oxohexanoate | intracellular | 4.2.1.132, 4.2.1.80 | - | -
MNXR2998_i: R05298 | pyruvate + propanal <-> 4-hydroxy-2-oxohexanoate | intracellular | 4.1.3.-, 4.1.3.39 | - | -